One subsystem of EMBL GEMs Peptoniphilus duerdenii ATCC BAA 1640, a genome-scale metabolic model of Peptoniphilus duerdenii ATCC BAA 1640: 3 reactions and 1 gene.
The model file names no subsystems; reactions are grouped by the subsystem or pathway that their identifiers have in BiGG, VMH, KEGG or MetaCyc, so a group may be only a fragment of its pathway.

1. 4 carboxy 2 hydroxymuconate 6 semialdehyde dehydrogenase, EC 1.2.1.60
   H2O + NAD+ + 2-Hydroxy-5-carboxymethylmuconate-Semialdehyde => 2 H+ + NADH + 5-Carboxymethyl-2-hydroxymuconate  (cytosol)

2. 5 carboxymethyl 2 hydroxymuconate delta isomerase, EC 5.3.3.10
   5-Carboxymethyl-2-hydroxymuconate => 5-Carboxy-2-oxohept-3-enedioate  (cytosol)

3. 2-hydroxyhepta-2,4-diene-1,7-dioate isomerase
   2-Hydroxyhepta-2-4-dienedioate <=> 2-Oxohept-3-ene-1,7-dioate  (cytosol)
   Genes: WP_008902590.1

Subsystem: Tyrosine metabolism